Lysine degradation in Lactobacillus buchneri CD034
Subsystem of Path2Models BMID000000142799, a genome-scale metabolic model of Lactobacillus buchneri CD034. It holds 3 reactions and 6 genes.
The model assigns no subsystems; reactions are grouped by the KEGG pathway of their KEGG reaction, so a group may be only a fragment of its pathway. Arrows are two-way because the pipeline did not curate directions.

reaction | equation | compartment | EC | gene rule | PMID
MNXR341_i: Acetyl-CoA:acetyl-CoA C-acetyltransferase | CoA + acetoacetyl-CoA(4-) <=> 2 acetyl-CoA(4-) | intracellular | 2.3.1.16, 2.3.1.9 | LBUCD034_2162 or LBUCD034_2285 | -
MNXR30562_i: L-2-aminoadipate:2-oxoglutarate aminotransferase | 2-oxoglutarate + L-2-aminoadipate <=> 2-oxoadipate(2-) + L-glutamate | intracellular | 2.6.1.39 | LBUCD034_2397 | -
MNXR2899_i: (S)-3-Hydroxybutanoyl-CoA:NAD+ oxidoreductase | H(+) + NADH(2-) + acetoacetyl-CoA(4-) <=> (S)-3-hydroxybutanoyl-CoA(4-) + NAD(+) | intracellular | 1.1.1.157, 1.1.1.211, 1.1.1.35 | LBUCD034_0049 or LBUCD034_0161 or LBUCD034_2391 | -

Genes: LBUCD034_2162, LBUCD034_2285, LBUCD034_2397, LBUCD034_0049, LBUCD034_0161, LBUCD034_2391